Glycerolipid metabolism in an organism or community that the file does not name
Subsystem of Automatically generated model for Zebrafish-Brain-dko - Zebrafish-Brain-dko (SimonLammmm/ad-pd-retinoid), a genome-scale metabolic model of an organism or community that the file does not name. It holds 13 reactions.
The model file names no subsystems; reactions are grouped by the subsystem or pathway that their identifiers have in BiGG, VMH, KEGG or MetaCyc, so a group may be only a fragment of its pathway.

1. sn-Glycerol-3-phosphate:(acceptor) 2-oxidoreductase [mitochondrial inner membrane], EC 1.1.5.3
   FAD + Glycerol 3-phosphate → Dihydroxyacetone phosphate + FADH2  (mitochondrial matrix)

2. acyl-CoA:sn-glycerol-3-phosphate 1-O-acyltransferase [endoplasmic reticulum membrane], EC 2.3.1.15
   Acyl-CoA + Glycerol 3-phosphate → CoA + 1-Acyl sn glycerol 3-phosphate C1920H3622O700P100  (cytoplasm)

3. acyl-CoA:1-acyl-sn-glycerol-3-phosphate 2-O-acyltransferase [endoplasmic reticulum membrane], EC 2.3.1.51
   Acyl-CoA + 1-Acyl sn glycerol 3-phosphate C1920H3622O700P100 → CoA + Phosphatidate  (cytoplasm)

4. 1,2-Diacyl-sn-glycerol 3-phosphate phosphohydrolase [plasma membrane], EC 3.1.3.4
   H2O + Phosphatidate → Phosphate + Diacylglycerol  (cytoplasm)

5. acyl-CoA:1,2-diacyl-sn-glycerol O-acyltransferase [endoplasmic reticulum membrane], EC 2.3.1.20
   Acyl-CoA + Diacylglycerol → CoA + Triacylglycerol  (cytoplasm)

6. 1,2-Diacyl-sn-glycerol 3-phosphate phosphohydrolase [plasma membrane], EC 3.1.3.4
   H2O + Phosphatidate → Phosphate + Diacylglycerol  (cytoplasm)

7. acyl-CoA:sn-glycerol-3-phosphate 1-O-acyltransferase [mitochondrial outer membrane], EC 2.3.1.15
   Acyl-CoA + Glycerol 3-phosphate → CoA + 1-Acyl sn glycerol 3-phosphate C1920H3622O700P100  (cytoplasm)

8. 1-acylglycerol acylhydrolase [plasma membrane], EC 3.1.1.23
   H2O + Monoacylglycerol → Glycerol + Fatty acid  (cytoplasm)

9. Glycerol:NADP+ oxidoreductase [cytosol], EC 1.1.1.21
   NADP+ + Glycerol ⇌ NADPH + H+ + D-Glyceraldehyde  (cytoplasm)

10. Glycerol:NADP+ oxidoreductase [plasma membrane], EC 1.1.1.2
   NADP+ + Glycerol ⇌ NADPH + H+ + D-Glyceraldehyde  (cytoplasm)

11. D-Glyceraldehyde:NAD+ oxidoreductase [cytosol], EC 1.2.1.3
   H2O + NAD+ + D-Glyceraldehyde ⇌ NADH + H+ + (R)-Glycerate  (cytoplasm)

12. Glycerol acylhydrolase [plasma membrane], EC 3.1.1.34
   Diacylglycerol + R total → Triacylglycerol  (extracellular space)

13. Triacylglycerol acylhydrolase [extracellular], EC 3.1.1.3
   H2O + Triacylglycerol → Diacylglycerol + R total  (extracellular space)